RNA polymerase - Haloferax volcanii DS2
KEGG pathway hvo03020
Organism: Haloferax volcanii DS2 (Prokaryotes > Archaea > Methanobacteriota > Haloferax)
Derived from the reference map by orthology, which does not show that the pathway is active here.
Class: Genetic Information Processing > Transcription

Genes:
* rpoA1 (HVO_0349): DNA-directed RNA polymerase subunit A' [K03041; EC 2.7.7.6]
* rpoA2 (HVO_0350): DNA-directed RNA polymerase subunit A" [K03042; EC 2.7.7.6]
* rpoB1 (HVO_0348): DNA-directed RNA polymerase subunit B' [K03044; EC 2.7.7.6]
* rpoB2 (HVO_0347): DNA-directed RNA polymerase subunit B" [K03045; EC 2.7.7.6]
* rpoD (HVO_2781): DNA-directed RNA polymerase subunit D [K03047; EC 2.7.7.6]
* rpoE1 (HVO_1899): DNA-directed RNA polymerase subunit E' [K03049; EC 2.7.7.6]
* rpoF (HVO_2748): DNA-directed RNA polymerase subunit F [K03051; EC 2.7.7.6]
* rpoH (HVO_0346): DNA-directed RNA polymerase subunit H [K03053; EC 2.7.7.6]
* rpoK (HVO_2775): DNA-directed RNA polymerase subunit K [K03055; EC 2.7.7.6]
* rpoL (HVO_1042): DNA-directed RNA polymerase subunit L [K03056; EC 2.7.7.6]
* rpoN (HVO_2776): DNA-directed RNA polymerase subunit N [K03058; EC 2.7.7.6]
* rpoP (HVO_0653): DNA-directed RNA polymerase subunit P [K03059; EC 2.7.7.6]
